One subsystem of AGORA2 Selenomonas ruminantium subsp ruminantium ATCC 12561, a genome-scale metabolic model of Selenomonas ruminantium subsp ruminantium ATCC 12561, version 2.01: 4 reactions and 4 genes.

- Dimethylallyl diphosphate + Isopentenyl diphosphate → Geranyl diphosphate + Diphosphate in the cytosol. Dimethylallyltranstransferase (EC 2.5.1.1), encoded by unknown genes and G598_RS0109010.
- Geranyl diphosphate + Isopentenyl diphosphate → Farnesyl diphosphate + Diphosphate in the cytosol. Geranyltranstransferase (EC 2.5.1.10), encoded by G598_RS0109010 and unknown genes.
- Farnesyl diphosphate + Isopentenyl diphosphate → 2-trans,6-trans,10-trans-geranylgeranyl diphosphate(3-) + Diphosphate in the cytosol. Farnesyltranstransferase (EC 2.5.1.29), encoded by G598_RS0100810 or G598_RS17300.
- Farnesyl diphosphate + Isopentenyl diphosphate → Diphosphate + trans,trans,cis-Geranylgeranyl diphosphate in the cytosol. Farnesyltranstransferase (Trans, Trans, Cis-Geranylgeranyl Diphosphate-Generating) (EC 2.5.1.-), encoded by G598_RS0109330.

Subsystem: Cholesterol metabolism